# Cardiolipin Biosynthesis CL(12:0/18:2(9Z,11Z)/19:0/a-25:0) (SMP0265651)

Organism: Mus musculus
Category: Metabolite Pathway / Metabolic

## Summary
Cardiolipin (CL) is an important component of the inner mitochondrial membrane where it constitutes about 20% of the total lipid composition. It is essential for the optimal function of numerous enzymes that are involved in mitochondrial energy metabolism (Wikipedia). Cardiolipin biosynthesis occurs mainly in the mitochondria, but there also exists an alternative synthesis route for CDP-diacylglycerol that takes place in the endoplasmic reticulum. This second route may supplement this pathway. All membrane-localized enzymes are coloured dark green in the image. First, dihydroxyacetone phosphate (or glycerone phosphate) from glycolysis is used by the cytosolic enzyme glycerol-3-phosphate dehydrogenase [NAD(+)] to synthesize sn-glycerol 3-phosphate. Second, the mitochondrial outer membrane enzyme glycerol-3-phosphate acyltransferase esterifies an acyl-group to the sn-1 position of sn-glycerol 3-phosphate to form 1-acyl-sn-glycerol 3-phosphate (lysophosphatidic acid or LPA). Third, the enzyme 1-acyl-sn-glycerol-3-phosphate acyltransferase converts LPA into phosphatidic acid (PA or 1,2-diacyl-sn-glycerol 3-phosphate) by esterifying an acyl-group to the sn-2 position of the glycerol backbone. PA is then transferred to the inner mitochondrial membrane to continue cardiolipin synthesis. Fourth, magnesium-dependent phosphatidate cytidylyltransferase catalyzes the conversion of PA into CDP-diacylglycerol. Fifth, CDP-diacylglycerol--glycerol-3-phosphate 3-phosphatidyltransferase synthesizes phosphatidylglycerophosphate (PGP). Sixth, phosphatidylglycerophosphatase and protein-tyrosine phosphatase dephosphorylates PGP to form phosphatidylglycerol (PG). Last, cardiolipin synthase catalyzes the synthesis of cardiolipin by transferring a phosphatidyl group from a second CDP-diacylglycerol to PG. It requires a divalent metal cation cofactor.

## References
PMID 3027100, PMID 3755721, PMID 3015943, PMID 1721057, PMID 16682971, PMID 16141072